One subsystem of Aliivibrio_sp_A11_bc57_testmultiplegenomes (TheMEMOLab/SalmonMicrobialGenomeAtlas_SMGA), a genome-scale metabolic model of an organism or community that the file does not name: 16 reactions and 22 genes.

- N-Acetyl-D-galactosamine 6-phosphate + H2O → Acetate + D-galactosamine-6-phosphate in the cytosol. N-acetylgalactosamine-6-phosphate amidohydrolase, encoded by Aliivibrio_sp._A11_bc57__testmultiplegenomes.RAST.CDS.1592 or Aliivibrio_sp._A11_bc57__testmultiplegenomes.RAST.CDS.1591 or Aliivibrio_sp._A11_bc57__testmultiplegenomes.RAST.CDS.1434.
- N,N-diacetylchitobiose + H2O ⇌ 2 N-acetyl-D-glucosamine in the cytosol. Hexosaminidase (EC 3.2.1.52), encoded by Aliivibrio_sp._A11_bc57__testmultiplegenomes.RAST.CDS.3613 or Aliivibrio_sp._A11_bc57__testmultiplegenomes.RAST.CDS.3187 or Aliivibrio_sp._A11_bc57__testmultiplegenomes.RAST.CDS.2667.
- N-acetyl-D-glucosamine + ATP → N-acetyl-D-glucosamine 6-phosphate(2-) + ADP + H+ in the cytosol. N-Acetylglucosamine Kinase (EC 2.7.1.59), encoded by Aliivibrio_sp._A11_bc57__testmultiplegenomes.RAST.CDS.733.
- N-acetyl-D-glucosamine 6-phosphate(2-) + H2O → Acetate + D-Glucosamine 6-phosphate in the cytosol. N-Acetylglucosamine-6-Phosphate Deacetylase (EC 3.5.1.25), encoded by Aliivibrio_sp._A11_bc57__testmultiplegenomes.RAST.CDS.1434 or Aliivibrio_sp._A11_bc57__testmultiplegenomes.RAST.CDS.1591 or Aliivibrio_sp._A11_bc57__testmultiplegenomes.RAST.CDS.1592.
- D-Glucosamine 6-phosphate + H2O → D-Fructose 6-phosphate + Ammonium in the cytosol. Glucosamine-6-Phosphate Deaminase (EC 3.5.99.6), encoded by Aliivibrio_sp._A11_bc57__testmultiplegenomes.RAST.CDS.2460.
- D-Fructose 6-phosphate + L-glutamine → D-Glucosamine 6-phosphate + L-glutamate in the cytosol. Glutamine-Fructose-6-Phosphate Transaminase (EC 2.6.1.16), encoded by Aliivibrio_sp._A11_bc57__testmultiplegenomes.RAST.CDS.2453.
- N-acetyl-D-mannosamine 6-phosphate(2-) ⇌ N-acetyl-D-glucosamine 6-phosphate(2-) in the cytosol. N-acetylmannosamine 6-phosphate epimerase (EC 5.1.3.9), encoded by Aliivibrio_sp._A11_bc57__testmultiplegenomes.RAST.CDS.1590.
- N-Acetyl-D-glucosamine 1-phosphate + H+ + UTP → Diphosphate + UDP-N-acetyl-alpha-D-glucosamine(2-) in the cytosol. UDP-N-Acetylglucosamine Diphosphorylase (EC 2.7.7.23), encoded by Aliivibrio_sp._A11_bc57__testmultiplegenomes.RAST.CDS.2273 and Aliivibrio_sp._A11_bc57__testmultiplegenomes.RAST.CDS.2273.
- UDP-N-acetyl-alpha-D-glucosamine(2-) ⇌ UDP-N-acetyl-D-mannosamine in the cytosol. UDP-N-acetylglucosamine 2-epimerase (EC 5.1.3.14), encoded by Aliivibrio_sp._A11_bc57__testmultiplegenomes.RAST.CDS.2099.
- H2O + 2 NAD+ + UDP-N-acetyl-D-mannosamine → 3 H+ + 2 NADH + UDP-N-acetyl-D-mannosaminouronate in the cytosol. UDP-N-acetyl-D-mannosamine oxidoreductase (EC 1.1.1.336), encoded by Aliivibrio_sp._A11_bc57__testmultiplegenomes.RAST.CDS.2098.
- H2O + UDP-N-acetyl-alpha-D-glucosamine(2-) ⇌ N-acetyl-D-mannosamine + H+ + UDP in the cytosol. UDP-N-acetyl-D-glucosamine 2-epimerase (Hydrolysis) (EC 3.2.1.183, 5.1.3.14, 5.1.3.7), encoded by Aliivibrio_sp._A11_bc57__testmultiplegenomes.RAST.CDS.2099.
- N-acetyl-D-mannosamine + H2O + Phosphoenolpyruvate → N-acetylneuraminate + phosphate in the cytosol. N-acetylneuraminate synthase, encoded by Aliivibrio_sp._A11_bc57__testmultiplegenomes.RAST.CDS.2094.
- N-acetylneuraminate → N-acetyl-D-mannosamine + Pyruvate in the cytosol. N-Acetylneuraminate lyase (EC 4.1.3.3), encoded by Aliivibrio_sp._A11_bc57__testmultiplegenomes.RAST.CDS.1594.
- N-acetyl-D-mannosamine + ATP → N-acetyl-D-mannosamine 6-phosphate(2-) + ADP + H+ in the cytosol. N-Acetyl-D-Mannosamine Kinase (EC 2.7.1.60), encoded by Aliivibrio_sp._A11_bc57__testmultiplegenomes.RAST.CDS.1589.
- (R)-3-Hydroxytetradecanoyl-[acyl-carrier protein] + UDP-N-acetyl-alpha-D-glucosamine(2-) ⇌ acyl carrier protein + UDP-3-O-(3-hydroxytetradecanoyl)-N-acetylglucosamine in the cytosol. UDP-N-acetylglucosamine acyltransferase (EC 2.3.1.129), encoded by Aliivibrio_sp._A11_bc57__testmultiplegenomes.RAST.CDS.54 or (Aliivibrio_sp._A11_bc57__testmultiplegenomes.RAST.CDS.300 or Aliivibrio_sp._A11_bc57__testmultiplegenomes.RAST.CDS.1394 or Aliivibrio_sp._A11_bc57__testmultiplegenomes.RAST.CDS.1395 or Aliivibrio_sp._A11_bc57__testmultiplegenomes.RAST.CDS.271).
- Phosphoenolpyruvate + UDP-N-acetyl-alpha-D-glucosamine(2-) ⇌ phosphate + UDP-N-acetyl-3-O-(1-carboxyvinyl)-D-glucosamine in the cytosol. UDP-N-acetylglucosamine 1-carboxyvinyltransferase (EC 2.5.1.7), encoded by Aliivibrio_sp._A11_bc57__testmultiplegenomes.RAST.CDS.1866.

Genes: Aliivibrio_sp._A11_bc57__testmultiplegenomes.RAST.CDS.733, Aliivibrio_sp._A11_bc57__testmultiplegenomes.RAST.CDS.2094, Aliivibrio_sp._A11_bc57__testmultiplegenomes.RAST.CDS.1594, Aliivibrio_sp._A11_bc57__testmultiplegenomes.RAST.CDS.1434, Aliivibrio_sp._A11_bc57__testmultiplegenomes.RAST.CDS.1591, Aliivibrio_sp._A11_bc57__testmultiplegenomes.RAST.CDS.1592, Aliivibrio_sp._A11_bc57__testmultiplegenomes.RAST.CDS.3613, Aliivibrio_sp._A11_bc57__testmultiplegenomes.RAST.CDS.3187, Aliivibrio_sp._A11_bc57__testmultiplegenomes.RAST.CDS.2667, Aliivibrio_sp._A11_bc57__testmultiplegenomes.RAST.CDS.1590, Aliivibrio_sp._A11_bc57__testmultiplegenomes.RAST.CDS.1589, Aliivibrio_sp._A11_bc57__testmultiplegenomes.RAST.CDS.2460, Aliivibrio_sp._A11_bc57__testmultiplegenomes.RAST.CDS.2453, Aliivibrio_sp._A11_bc57__testmultiplegenomes.RAST.CDS.2098, Aliivibrio_sp._A11_bc57__testmultiplegenomes.RAST.CDS.2099, Aliivibrio_sp._A11_bc57__testmultiplegenomes.RAST.CDS.54, Aliivibrio_sp._A11_bc57__testmultiplegenomes.RAST.CDS.300, Aliivibrio_sp._A11_bc57__testmultiplegenomes.RAST.CDS.1394, Aliivibrio_sp._A11_bc57__testmultiplegenomes.RAST.CDS.1395, Aliivibrio_sp._A11_bc57__testmultiplegenomes.RAST.CDS.271, Aliivibrio_sp._A11_bc57__testmultiplegenomes.RAST.CDS.1866, Aliivibrio_sp._A11_bc57__testmultiplegenomes.RAST.CDS.2273

Subsystem: Aminosugar metabolism